AGORA2 Clostridium sp KLE 1755: Pentose and glucuronate interconversions
Organism: Clostridium sp KLE 1755
11 reactions and 11 genes.

1. altronate hydrolase, EC 4.2.1.7
   D-Altronate -> 2-Dehydro-3-deoxy-D-gluconate + H2O  (cytosol)
   Genes: HMPREF1548_RS10430

2. 2-dehydro-3-deoxygluconokinase, EC 2.7.1.178, 2.7.1.45
   2-Dehydro-3-deoxy-D-gluconate + ATP -> 2-Dehydro-3-deoxy-D-gluconate 6-phosphate + ADP + H+  (cytosol)
   Genes: HMPREF1548_RS15335

3. L-arabinose isomerase, EC 5.3.1.4
   L-arabinose <-> L-Ribulose  (cytosol)
   Genes: HMPREF1548_RS24085

4. glucuronate isomerase (D-glucuronate), EC 5.3.1.12
   D-glucuronate <-> D-Fructuronate  (cytosol)
   Genes: HMPREF1548_RS10420 or HMPREF1548_RS03360

5. Mannonate oxidoreductase, EC 1.1.1.57
   D-Mannonate + NAD+ <-> D-Fructuronate + H+ + NADH  (cytosol)
   Genes: HMPREF1548_RS03355

6. glucuronate isomerase (D-galacturonate), EC 5.3.1.12
   D-Galacturonate <-> D-Tagaturonate  (cytosol)
   Genes: HMPREF1548_RS10420 or HMPREF1548_RS03360

7. tagaturonate reductase, EC 1.1.1.58
   D-Altronate + NAD+ <-> H+ + NADH + D-Tagaturonate  (cytosol)
   Genes: HMPREF1548_RS10435

8. D-mannonate hydrolyase, EC 4.2.1.8
   D-Mannonate -> 2-Dehydro-3-deoxy-D-gluconate + H2O  (cytosol)
   Genes: HMPREF1548_RS24610 or HMPREF1548_RS03350

9. L-ribulose-phosphate 4-epimerase, EC 5.1.3.4
   L-Ribulose 5-phosphate <-> D-xylulose 5-phosphate(2-)  (cytosol)
   Genes: HMPREF1548_RS24075

10. Rhamnulokinase, EC 2.7.1.5
   ATP + L-xylulose <-> ADP + H+ + L-Xylulose 1-phosphate  (cytosol)
   Genes: HMPREF1548_RS11455

11. UDPglucoseNAD+ oxidoreductase, EC 1.1.1.22
   H2O + 2 NAD+ + UDPglucose <-> 3 H+ + 2 NADH + UDP-D-glucuronate  (cytosol)

Genes: HMPREF1548_RS10430, HMPREF1548_RS24085, HMPREF1548_RS15335, HMPREF1548_RS10420, HMPREF1548_RS03360, HMPREF1548_RS03355, HMPREF1548_RS24610, HMPREF1548_RS03350, HMPREF1548_RS24075, HMPREF1548_RS11455, HMPREF1548_RS10435